Cardiolipin Biosynthesis CL(18:4(6Z,9Z,12Z,15Z)/16:1(9Z)/16:0/22:6(4Z,7Z,10Z,13Z,16Z,19Z)) (SMP0659800)

Organism: Rattus norvegicus
Category: Metabolite Pathway / Metabolic

Description:
Cardiolipin (CL) is an important component of the inner mitochondrial membrane where it constitutes about 20% of the total lipid composition. It is essential for the optimal function of numerous enzymes that are involved in mitochondrial energy metabolism (Wikipedia). Cardiolipin biosynthesis occurs mainly in the mitochondria, but there also exists an alternative synthesis route for CDP-diacylglycerol that takes place in the endoplasmic reticulum. This second route may supplement this pathway. All membrane-localized enzymes are coloured dark green in the image. First, dihydroxyacetone phosphate (or glycerone phosphate) from glycolysis is used by the cytosolic enzyme glycerol-3-phosphate dehydrogenase [NAD(+)] to synthesize sn-glycerol 3-phosphate. Second, the mitochondrial outer membrane enzyme glycerol-3-phosphate acyltransferase esterifies an acyl-group to the sn-1 position of sn-glycerol 3-phosphate to form 1-acyl-sn-glycerol 3-phosphate (lysophosphatidic acid or LPA). Third, the enzyme 1-acyl-sn-glycerol-3-phosphate acyltransferase converts LPA into phosphatidic acid (PA or 1,2-diacyl-sn-glycerol 3-phosphate) by esterifying an acyl-group to the sn-2 position of the glycerol backbone. PA is then transferred to the inner mitochondrial membrane to continue cardiolipin synthesis. Fourth, magnesium-dependent phosphatidate cytidylyltransferase catalyzes the conversion of PA into CDP-diacylglycerol. Fifth, CDP-diacylglycerol--glycerol-3-phosphate 3-phosphatidyltransferase synthesizes phosphatidylglycerophosphate (PGP). Sixth, phosphatidylglycerophosphatase and protein-tyrosine phosphatase dephosphorylates PGP to form phosphatidylglycerol (PG). Last, cardiolipin synthase catalyzes the synthesis of cardiolipin by transferring a phosphatidyl group from a second CDP-diacylglycerol to PG. It requires a divalent metal cation cofactor.

References:
PMID 15057822, PMID 22673903, PMID 15489334, PMID 15632090